A KEGG organism pathway
Organism: Luminiphilus sp. nBUS_16 (Prokaryotes > Bacteria > other Gammaproteobacteria > Cellvibrionales)
Projected from a reference pathway through KEGG orthologs, so not all of it need apply to this organism.
Only part of this genome's gene assignments is listed here.

Reactions
- Succinate <=> Succinyl-CoA. ATP + Succinate + CoA <=> ADP + Orthophosphate + Succinyl-CoA (R00405, EC 6.2.1.5). Catalysed by succinyl-CoA synthetase alpha subunit: sucD (ACMAY6_07440); succinyl-CoA synthetase beta subunit: sucC (ACMAY6_07435).
- Trimethylamine <=> 2-(Methylthio)ethanesulfonate. Trimethylamine + Coenzyme M <=> 2-(Methylthio)ethanesulfonate + Dimethylamine (R09124, EC 2.1.1.250). Catalysed by trimethylamine---corrinoid protein Co-methyltransferase: ACMAY6_05325, ACMAY6_06405.
- Pyruvate <=> Phosphoenolpyruvate. ATP + Pyruvate <=> ADP + Phosphoenolpyruvate (R00200, EC 2.7.1.40). Catalysed by pyruvate kinase: pyk (ACMAY6_15010).
- L-Glutamate <=> L-Glutamyl-tRNA(Glu). tRNA(Glu) + L-Glutamate + ATP <=> L-Glutamyl-tRNA(Glu) + Diphosphate + AMP (R05578, EC 6.1.1.17). Catalysed by glutamyl-tRNA synthetase: gltX (ACMAY6_10380).
- L-Glutamyl-tRNA(Glu) <=> (S)-4-Amino-5-oxopentanoate. L-Glutamyl-tRNA(Glu) + NADPH + H+ <=> (S)-4-Amino-5-oxopentanoate + tRNA(Glu) + NADP+ (R04109, EC 1.2.1.70). Catalysed by glutamyl-tRNA reductase: hemA (ACMAY6_12060).
- 2,3,4,5-Tetrahydrodipicolinate <=> (2S,4S)-4-Hydroxy-2,3,4,5-tetrahydrodipicolinate. 2,3,4,5-Tetrahydrodipicolinate + NAD+ + H2O <=> (2S,4S)-4-Hydroxy-2,3,4,5-tetrahydrodipicolinate + NADH + H+ (R04198, EC 1.17.1.8). Catalysed by 4-hydroxy-tetrahydrodipicolinate reductase: dapB (ACMAY6_03665).
- 2,3,4,5-Tetrahydrodipicolinate <=> (2S,4S)-4-Hydroxy-2,3,4,5-tetrahydrodipicolinate. 2,3,4,5-Tetrahydrodipicolinate + NADP+ + H2O <=> (2S,4S)-4-Hydroxy-2,3,4,5-tetrahydrodipicolinate + NADPH + H+ (R04199, EC 1.17.1.8). Catalysed by 4-hydroxy-tetrahydrodipicolinate reductase: dapB.
- 2,3,4,5-Tetrahydrodipicolinate <=> N-Succinyl-2-L-amino-6-oxoheptanedioate. Succinyl-CoA + 2,3,4,5-Tetrahydrodipicolinate + H2O <=> CoA + N-Succinyl-2-L-amino-6-oxoheptanedioate (R04365, EC 2.3.1.117). Catalysed by 2,3,4,5-tetrahydropyridine-2,6-dicarboxylate N-succinyltransferase: dapD (ACMAY6_04380).
- (3aS,4S,5R,7aS)-5-Hydroxy-7a-methyl-1-oxooctahydro-1H-indene-4-carboxyl-CoA <=> (7aS)-7a-Methyl-1,5-dioxo-2,3,5,6,7,7a-hexahydro-1H-indene-4-carboxyl-CoA (R13480). Catalysed by acyl-CoA dehydrogenase: ACMAY6_07010.

Name of this pathway: Microbial metabolism in diverse environments - Luminiphilus sp. nBUS_16
KEGG pathway lun01120
Class: Pathway map
